Glycolysis / Gluconeogenesis in Pararhodospirillum photometricum DSM 122
Subsystem of KBase model GCF_000284415.1, a genome-scale metabolic model of Pararhodospirillum photometricum DSM 122. It holds 19 reactions and 24 genes.
The model file names no subsystems; reactions are grouped by the subsystem or pathway that their identifiers have in BiGG, VMH, KEGG or MetaCyc, so a group may be only a fragment of its pathway.

1. ATP:pyruvate 2-O-phosphotransferase, EC 2.7.1.40
   ATP + Pyruvate <-> ADP + Phosphoenolpyruvate + H+  (cytosol)
   Genes: RSPPHO_RS07140

2. 2-phospho-D-glycerate hydro-lyase (phosphoenolpyruvate-forming), EC 4.2.1.11
   2-Phospho-D-glycerate <-> H2O + Phosphoenolpyruvate  (cytosol)
   Genes: RSPPHO_RS03420

3. D-Glyceraldehyde-3-phosphate:NAD+ oxidoreductase(phosphorylating), EC 1.2.1.12, 1.2.1.59
   NAD + Phosphate + Glyceraldehyde3-phosphate <-> NADH + H+ + 1,3-Bisphospho-D-glycerate  (cytosol)
   Genes: RSPPHO_RS05330

4. ATP:3-phospho-D-glycerate 1-phosphotransferase, EC 2.7.2.3
   ATP + 3-Phosphoglycerate <-> ADP + 1,3-Bisphospho-D-glycerate  (cytosol)
   Genes: RSPPHO_RS05335

5. 3-Phospho-D-glyceroyl phosphate phosphohydrolase, EC 3.6.1.7
   H2O + 1,3-Bisphospho-D-glycerate -> Phosphate + H+ + 3-Phosphoglycerate  (cytosol)
   Genes: RSPPHO_RS06845

6. GTP:oxaloacetate carboxy-lyase (adding GTP;phosphoenolpyruvate-forming), EC 4.1.1.32
   Oxaloacetate + GTP -> CO2 + GDP + Phosphoenolpyruvate  (cytosol)
   Genes: RSPPHO_RS01975

7. D-glyceraldehyde-3-phosphate aldose-ketose-isomerase, EC 5.3.1.1
   Glyceraldehyde3-phosphate <-> Glycerone-phosphate  (cytosol)
   Genes: RSPPHO_RS03440

8. glycogen synthase (ADPGlc), EC 2.4.1.21
   ADPglucose + glycogen(n-1) <-> ADP + Glycogen  (cytosol)
   Genes: RSPPHO_RS00660

9. Ethanol:NAD+ oxidoreductase, EC 1.1.1.1, 1.1.1.71
   NAD + Ethanol <-> NADH + H+ + Acetaldehyde  (cytosol)
   Genes: RSPPHO_RS07280

10. Acetaldehyde:NAD+ oxidoreductase, EC 1.2.1.3, 1.2.1.5
   H2O + NAD + Acetaldehyde -> NADH + Acetate + 2 H+  (cytosol)
   Genes: RSPPHO_RS05240 and RSPPHO_RS04725 and RSPPHO_RS07275

11. Acetate:CoA ligase (AMP-forming), EC 6.2.1.1
   ATP + CoA + Acetate <-> PPi + AMP + Acetyl-CoA + H+  (cytosol)
   Genes: RSPPHO_RS09870 and RSPPHO_RS05450 and RSPPHO_RS13440

12. acetyl-CoA:enzyme N6-(dihydrolipoyl)lysine S-acetyltransferase, EC 2.3.1.12
   Acetyl-CoA + Dihydrolipoamide <-> CoA + S-Acetyldihydrolipoamide  (cytosol)
   Genes: RSPPHO_RS01280

13. 2-(alpha-Hydroxyethyl)thiamine diphosphate:lipoamide, EC 1.2.4.1
   Lipoamide + 2-Hydroxyethyl-ThPP <-> TPP + S-Acetyldihydrolipoamide  (cytosol)
   Genes: RSPPHO_RS01290 and RSPPHO_RS01285

14. pyruvate:thiamin diphosphate acetaldehydetransferase (decarboxylating), EC 1.2.4.1, 2.2.1.6, 4.1.1.1
   Pyruvate + TPP + H+ -> CO2 + 2-Hydroxyethyl-ThPP  (cytosol)
   Genes: (RSPPHO_RS06870 and RSPPHO_RS06875) or (RSPPHO_RS01290 and RSPPHO_RS01285)

15. alpha-D-Glucose 1-phosphate 1,6-phosphomutase, EC 5.4.2.2, 5.4.2.5
   Glucose-1-phosphate <-> D-glucose-6-phosphate  (cytosol)
   Genes: RSPPHO_RS04475

16. alpha-D-Glucose 6-phosphate ketol-isomerase, EC 5.1.3.15, 5.3.1.9
   D-glucose-6-phosphate <-> beta-D-Glucose 6-phosphate  (cytosol)
   Genes: RSPPHO_RS02335

17. beta-D-Glucose 6-phosphate ketol-isomerase, EC 5.3.1.9
   beta-D-Glucose 6-phosphate <-> D-fructose-6-phosphate  (cytosol)
   Genes: RSPPHO_RS02335

18. ATP:beta-D-glucose 6-phosphotransferase, EC 2.7.1.1, 2.7.1.2
   ATP + beta-D-Glucose <-> ADP + H+ + beta-D-Glucose 6-phosphate  (cytosol)
   Genes: RSPPHO_RS14905

19. D-glucose 1-epimerase, EC 5.1.3.3
   D-Glucose <-> beta-D-Glucose  (cytosol)
   Genes: RSPPHO_RS16785

Genes: RSPPHO_RS01290, RSPPHO_RS01285, RSPPHO_RS07140, RSPPHO_RS05330, RSPPHO_RS05240, RSPPHO_RS04725, RSPPHO_RS07275, RSPPHO_RS01975, RSPPHO_RS02335, RSPPHO_RS03440, RSPPHO_RS00660, RSPPHO_RS01280, RSPPHO_RS14905, RSPPHO_RS05335, RSPPHO_RS06845, RSPPHO_RS07280, RSPPHO_RS06870, RSPPHO_RS06875, RSPPHO_RS03420, RSPPHO_RS09870, RSPPHO_RS05450, RSPPHO_RS13440, RSPPHO_RS04475, RSPPHO_RS16785